One subsystem of AGORA2 Acinetobacter baumannii IS 235, a genome-scale metabolic model of Acinetobacter baumannii IS 235, version 2.01: 182 reactions and 24 genes (part 2 of 2).

- CTP + H+ + 1,2-diisotetradecanoyl-sn-glycerol 3-phosphate (12-methyl-tridecanoyl, iso-C14) -> CDP-1,2-diisotetradecanoylglycerol (12-methyl-tridecanoyl, iso-C14) + Diphosphate in the cytosol. isotetradecanoyl-phosphatidate cytidylyltransferase (EC 2.7.7.41), encoded by ACINIS235_RS18375.
- CDP-1,2-diisotetradecanoylglycerol (12-methyl-tridecanoyl, iso-C14) + Glycerol 3-phosphate -> CMP + H+ + Phosphatidylglycerophosphate (12-methyltridecanoyl, iso-C14) in the cytosol. isotetradecanoyl-CDPdiacylglycerolsn-glycerol-3-phosphate 3-phosphatidyltransferase (EC 2.7.8.5), encoded by ACINIS235_RS10575.
- H2O + Phosphatidylglycerophosphate (12-methyltridecanoyl, iso-C14) -> Phosphatidylglycerol (12-methyltridecanoyl, iso-C14) + phosphate in the cytosol. isotetradecanoyl-Phosphatidylglycerophosphate phosphohydrolase (EC 3.1.3.27), encoded by ACINIS235_RS0103985.
- CDP-1,2-diisotetradecanoylglycerol (12-methyl-tridecanoyl, iso-C14) + L-serine -> CMP + H+ + Phosphatidylserine (12-methyl-tridecanoyl, iso-C14) in the cytosol. isotetradecanoyl-CDPdiacylglycerol-serine O-phosphatidyltransferase (EC 2.7.8.8), encoded by ACINIS235_RS05890.
- H+ + Phosphatidylserine (12-methyl-tridecanoyl, iso-C14) -> CO2 + Phosphatidylethanolamine (12-methyl-tridecanoyl, iso-C14) in the cytosol. isotetradecanoyl-phosphatidylserine decarboxylase (EC 4.1.1.65), encoded by ACINIS235_RS07695.
- Glycerol 3-phosphate + H+ + fa3coa,Iso-C15:0 CoA Isopentadecanoyl-CoA -> 1-isopentadecanoyl-sn-glycerol 3-phosphate (13-methyl-tetradecanoyl, iso-C15) + CoA in the cytosol. isopentadecanoyl-glycerol-3-phosphate O-acyltransferase (EC 2.3.1.15), encoded by ACINIS235_RS06270.
- 1-isopentadecanoyl-sn-glycerol 3-phosphate (13-methyl-tetradecanoyl, iso-C15) + fa3coa,Iso-C15:0 CoA Isopentadecanoyl-CoA -> CoA + H+ + 1,2-diisopentadecanoyl-sn-glycerol 3-phosphate (13-methyl-tetradecanoyl, iso-C15) in the cytosol. isopentadecanoyl-1-acylglycerol-3-phosphate O-acyltransferase (EC 2.3.1.51), encoded by ACINIS235_RS08715 or ACINIS235_RS09055.
- CTP + H+ + 1,2-diisopentadecanoyl-sn-glycerol 3-phosphate (13-methyl-tetradecanoyl, iso-C15) -> CDP-1,2-diisopentadecanoylglycerol (13-methyl-tetradecanoyl, iso-C15) + Diphosphate in the cytosol. isopentadecanoyl-phosphatidate cytidylyltransferase (EC 2.7.7.41), encoded by ACINIS235_RS18375.
- CDP-1,2-diisopentadecanoylglycerol (13-methyl-tetradecanoyl, iso-C15) + Glycerol 3-phosphate -> CMP + H+ + Phosphatidylglycerophosphate (13-methyltetradecanoyl, iso-C15) in the cytosol. isopentadecanoyl-CDPdiacylglycerolsn-glycerol-3-phosphate 3-phosphatidyltransferase (EC 2.7.8.5), encoded by ACINIS235_RS10575.
- H2O + Phosphatidylglycerophosphate (13-methyltetradecanoyl, iso-C15) -> Phosphatidylglycerol (13-methyltetradecanoyl, iso-C15) + phosphate in the cytosol. isopentadecanoyl-Phosphatidylglycerophosphate phosphohydrolase (EC 3.1.3.27), encoded by ACINIS235_RS0103985.
- CDP-1,2-diisopentadecanoylglycerol (13-methyl-tetradecanoyl, iso-C15) + L-serine -> CMP + H+ + Phosphatidylserine (13-methyl-tetradecanoyl, iso-C15) in the cytosol. isopentadecanoyl-CDPdiacylglycerol-serine O-phosphatidyltransferase (EC 2.7.8.8), encoded by ACINIS235_RS05890.
- H+ + Phosphatidylserine (13-methyl-tetradecanoyl, iso-C15) -> CO2 + Phosphatidylethanolamine (13-methyl-tetradecanoyl, iso-C15) in the cytosol. isopentadecanoyl-phosphatidylserine decarboxylase (EC 4.1.1.65), encoded by ACINIS235_RS07695.
- Glycerol 3-phosphate + H+ + fa6coa,Iso-C16:0 CoA Isohexadecanoyl-CoA -> 1-isohexadecanoyl-sn-glycerol 3-phosphate (14-methyl-pentadecanoyl, iso-C16) + CoA in the cytosol. isohexadecanoyl-glycerol-3-phosphate O-acyltransferase (EC 2.3.1.15), encoded by ACINIS235_RS06270.
- 1-isohexadecanoyl-sn-glycerol 3-phosphate (14-methyl-pentadecanoyl, iso-C16) + fa6coa,Iso-C16:0 CoA Isohexadecanoyl-CoA -> CoA + H+ + 1,2-diisohexadecanoyl-sn-glycerol 3-phosphate (14-methyl-pentadecanoyl, iso-C16) in the cytosol. isohexadecanoyl-1-acylglycerol-3-phosphate O-acyltransferase (EC 2.3.1.51), encoded by ACINIS235_RS09055 or ACINIS235_RS08715.
- CTP + H+ + 1,2-diisohexadecanoyl-sn-glycerol 3-phosphate (14-methyl-pentadecanoyl, iso-C16) -> CDP-1,2-diisohexadecanoylglycerol (14-methyl-pentadecanoyl, iso-C16) + Diphosphate in the cytosol. isohexadecanoyl-phosphatidate cytidylyltransferase (EC 2.7.7.41), encoded by ACINIS235_RS18375.
- CDP-1,2-diisohexadecanoylglycerol (14-methyl-pentadecanoyl, iso-C16) + Glycerol 3-phosphate -> CMP + H+ + Phosphatidylglycerophosphate (14-methylpentadecanoyl, iso-C16) in the cytosol. isohexadecanoyl-CDPdiacylglycerolsn-glycerol-3-phosphate 3-phosphatidyltransferase (EC 2.7.8.5), encoded by ACINIS235_RS10575.
- H2O + Phosphatidylglycerophosphate (14-methylpentadecanoyl, iso-C16) -> Phosphatidylglycerol (14-methylpentadecanoyl, iso-C16) + phosphate in the cytosol. isohexadecanoyl-Phosphatidylglycerophosphate phosphohydrolase (EC 3.1.3.27), encoded by ACINIS235_RS0103985.
- CDP-1,2-diisohexadecanoylglycerol (14-methyl-pentadecanoyl, iso-C16) + L-serine -> CMP + H+ + Phosphatidylserine (14-methyl-pentadecanoyl, iso-C16) in the cytosol. isohexadecanoyl-CDPdiacylglycerol-serine O-phosphatidyltransferase (EC 2.7.8.8), encoded by ACINIS235_RS05890.
- H+ + Phosphatidylserine (14-methyl-pentadecanoyl, iso-C16) -> CO2 + Phosphatidylethanolamine (14-methyl-pentadecanoyl, iso-C16) in the cytosol. isohexadecanoyl-phosphatidylserine decarboxylase (EC 4.1.1.65), encoded by ACINIS235_RS07695.
- Glycerol 3-phosphate + fa11coa, Iso-C17:0 CoA Isoheptadecanoyl-CoA -> 1-isoheptadecanoyl-sn-glycerol 3-phosphate (15-methyl-hexadecanoyl, iso-C17) + CoA in the cytosol. isoheptadecanoyl-glycerol-3-phosphate O-acyltransferase (EC 2.3.1.15), encoded by ACINIS235_RS06270.
- 1-isoheptadecanoyl-sn-glycerol 3-phosphate (15-methyl-hexadecanoyl, iso-C17) + fa11coa, Iso-C17:0 CoA Isoheptadecanoyl-CoA -> CoA + 1,2-diisoheptadecanoyl-sn-glycerol 3-phosphate (15-methyl-hexadecanoyl, iso-C17) in the cytosol. isoheptadecanoyl-1-acylglycerol-3-phosphate O-acyltransferase (EC 2.3.1.51), encoded by ACINIS235_RS09055 or ACINIS235_RS08715.
- CTP + H+ + 1,2-diisoheptadecanoyl-sn-glycerol 3-phosphate (15-methyl-hexadecanoyl, iso-C17) -> CDP-1,2-diisoheptadecanoylglycerol (15-methyl-hexadecanoyl, iso-C17) + Diphosphate in the cytosol. isoheptadecanoyl-phosphatidate cytidylyltransferase (EC 2.7.7.41), encoded by ACINIS235_RS18375.
- CDP-1,2-diisoheptadecanoylglycerol (15-methyl-hexadecanoyl, iso-C17) + Glycerol 3-phosphate -> CMP + H+ + Phosphatidylglycerophosphate (15-methyl-hexadecanoyl, iso-C17) in the cytosol. isoheptadecanoyl-CDPdiacylglycerolsn-glycerol-3-phosphate 3-phosphatidyltransferase (EC 2.7.8.5), encoded by ACINIS235_RS10575.
- H2O + Phosphatidylglycerophosphate (15-methyl-hexadecanoyl, iso-C17) -> Phosphatidylglycerol (15-methyl-hexadecanoyl, iso-C17) + phosphate in the cytosol. isoheptadecanoyl-Phosphatidylglycerophosphate phosphohydrolase (EC 3.1.3.27), encoded by ACINIS235_RS0103985.
- CDP-1,2-diisoheptadecanoylglycerol (15-methyl-hexadecanoyl, iso-C17) + L-serine -> CMP + H+ + Phosphatidylserine (15-methyl-hexadecanoyl, iso-C17) in the cytosol. isoheptadecanoyl-CDPdiacylglycerol-serine O-phosphatidyltransferase (EC 2.7.8.8), encoded by ACINIS235_RS05890.
- H+ + Phosphatidylserine (15-methyl-hexadecanoyl, iso-C17) -> CO2 + Phosphatidylethanolamine (15-methyl-hexadecanoyl, iso-C17) in the cytosol. isoheptadecanoyl-phosphatidylserine decarboxylase (EC 4.1.1.65), encoded by ACINIS235_RS07695.
- Glycerol 3-phosphate + NAD+ <-> Dihydroxyacetone phosphate + H+ + NADH in the cytosol. Glycerol-3-Phosphate Dehydrogenase (NAD) (EC 1.1.1.94), encoded by ACINIS235_RS11290.
- Dihydroxyacetone phosphate + H2O -> glycerone + phosphate in the cytosol. Alkaline Phosphatase (EC 3.1.3.1), encoded by ACINIS235_RS11930.
- Glycerol 3-phosphate + NADP+ -> Dihydroxyacetone phosphate + H+ + NADPH in the cytosol. glycerol-3-phosphate dehydrogenase (NADP) (EC 1.1.1.94), encoded by ACINIS235_RS11290.
- Glycerol 3-phosphate + Ubiquinone-8 -> Dihydroxyacetone phosphate + Ubiquinol-8 in the cytosol. glycerol-3-phosphate dehydrogenase (ubiquinone-8) (EC 1.1.99.5), encoded by ACINIS235_RS13890.
- Glycerol 3-phosphate + Menaquinone 8 -> Dihydroxyacetone phosphate + Menaquinol 8 in the cytosol. glycerol-3-phosphate dehydrogenase (menaquinone-8) (EC 1.1.99.5), encoded by ACINIS235_RS13890.
- 2-Demethylmenaquinone 8 + Glycerol 3-phosphate -> 2-Demethylmenaquinol 8 + Dihydroxyacetone phosphate in the cytosol. glycerol-3-phosphate dehydrogenase (demethylmenaquinone-8) (EC 1.1.99.5), encoded by ACINIS235_RS13890.
- FAD + Glycerol 3-phosphate -> Dihydroxyacetone phosphate + FADH2 in the cytosol. glycerol 3 phosphate dehydrogenase FAD irreversible, encoded by ACINIS235_RS13890.
- CDP-1,2-ditetradecanoylglycerol + L-serine -> CMP + H+ + phosphatidylserine (ditetradecanoyl, n-C14:0) in the cytosol. Phosphatidylserine syntase (n-C14:0) (EC 2.7.8.8), encoded by ACINIS235_RS05890.
- H+ + phosphatidylserine (ditetradecanoyl, n-C14:0) -> CO2 + phosphatidylethanolamine (ditetradecanoyl, n-C14:0) in the cytosol. Phosphatidylserine decarboxylase (n-C14:0) (EC 4.1.1.65), encoded by ACINIS235_RS07695.
- ATP + CoA + Pimelate -> AMP + Pimeloyl-CoA + Diphosphate in the cytosol. 6-carboxyhexanoate-CoA ligase (EC 6.2.1.14), no gene assigned.
- 1,2-Diacyl-sn-glycerol (didodecanoyl, n-C12:0) + ATP -> ADP + H+ + 1,2-didodecanoyl-sn-glycerol 3-phosphate in the cytosol. diacylglycerol kinase (n-C12:0) (EC 2.7.1.107), encoded by ACINIS235_RS13850.
- 1,2-Diacyl-sn-glycerol (ditetradecanoyl, n-C14:0) + ATP -> ADP + H+ + 1,2-ditetradecanoyl-sn-glycerol 3-phosphate in the cytosol. diacylglycerol kinase (n-C14:0) (EC 2.7.1.107), encoded by ACINIS235_RS13850.
- 1,2-Diacyl-sn-glycerol (ditetradec-7-enoyl, n-C14:1) + ATP -> ADP + H+ + 1,2-ditetradec-7-enoyl-sn-glycerol 3-phosphate in the cytosol. diacylglycerol kinase (n-C14:1) (EC 2.7.1.107), encoded by ACINIS235_RS13850.
- 1,2-Diacyl-sn-glycerol (dihexadecanoyl, n-C16:0) + ATP -> ADP + H+ + 1,2-dihexadecanoyl-sn-glycerol 3-phosphate in the cytosol. diacylglycerol kinase (n-C16:0) (EC 2.7.1.107), encoded by ACINIS235_RS13850.
- 1,2-Diacyl-sn-glycerol (dihexadec-9-enoyl, n-C16:1) + ATP -> ADP + H+ + 1,2-dihexadec-9-enoyl-sn-glycerol 3-phosphate in the cytosol. diacylglycerol kinase (n-C16:1) (EC 2.7.1.107), encoded by ACINIS235_RS13850.
- 1,2-Diacyl-sn-glycerol (dioctadecanoyl, n-C18:0) + ATP -> ADP + H+ + 1,2-dioctadecanoyl-sn-glycerol 3-phosphate in the cytosol. diacylglycerol kinase (n-C18:0) (EC 2.7.1.107), encoded by ACINIS235_RS13850.
- 1,2-Diacyl-sn-glycerol (dioctadec-11-enoyl, n-C18:1) + ATP -> ADP + H+ + 1,2-dioctadec-11-enoyl-sn-glycerol 3-phosphate in the cytosol. diacylglycerol kinase (n-C18:1) (EC 2.7.1.107), encoded by ACINIS235_RS13850.
- sn-Glycero-3-phosphocholine + H2O -> Choline + Glycerol 3-phosphate + H+ in the cytosol. Glycerophosphodiester Phosphodiesterase (Glycerophosphocholine) (EC 3.1.4.2, 3.1.4.46), encoded by ACINIS235_RS13425 or ACINIS235_RS13840 or ACINIS235_RS20315.
- 1,2-Dianteisoheptadecanoyl-sn-glycerol + ATP -> ADP + H+ + 1,2-dianteisoheptadecanoyl-sn-glycerol 3-phosphate (14-methyl-hexadecanoyl, anteiso-C17) in the cytosol. anteisoheptadecanoyl-Diacylglycerol kinase (EC 2.7.1.107), encoded by ACINIS235_RS13850.
- 1,2-Dianteisopentadecanoyl-sn-glycerol + ATP -> ADP + H+ + 1,2-dianteisopentadecanoyl-sn-glycerol 3-phosphate (12-methyl-tetradecanoyl, anteiso-C15) in the cytosol. anteisopentadecanoyl-Diacylglycerol kinase (EC 2.7.1.107), encoded by ACINIS235_RS13850.
- 1,2-Diisoheptadecanoyl-sn-glycerol + ATP -> ADP + H+ + 1,2-diisoheptadecanoyl-sn-glycerol 3-phosphate (15-methyl-hexadecanoyl, iso-C17) in the cytosol. isoheptadecanoyl-Diacylglycerol kinase (EC 2.7.1.107), encoded by ACINIS235_RS13850.
- 1,2-Diisohexadecanoyl-sn-glycerol + ATP -> ADP + H+ + 1,2-diisohexadecanoyl-sn-glycerol 3-phosphate (14-methyl-pentadecanoyl, iso-C16) in the cytosol. isohexadecanoyl-Diacylglycerol kinase (EC 2.7.1.107), encoded by ACINIS235_RS13850.
- 1,2-Diisopentadecanoyl-sn-glycerol + ATP -> ADP + H+ + 1,2-diisopentadecanoyl-sn-glycerol 3-phosphate (13-methyl-tetradecanoyl, iso-C15) in the cytosol. isopentadecanoyl-Diacylglycerol kinase (EC 2.7.1.107), encoded by ACINIS235_RS13850.
- 1,2-Diisotetradecanoyl-sn-glycerol + ATP -> ADP + H+ + 1,2-diisotetradecanoyl-sn-glycerol 3-phosphate (12-methyl-tridecanoyl, iso-C14) in the cytosol. isotetradecanoyl-Diacylglycerol kinase (EC 2.7.1.107), encoded by ACINIS235_RS13850.
- 1-Acyl-sn-glycero-3-phosphoethanolamine (n-C12:0) + H2O -> laurate + sn-Glycero-3-phosphoethanolamine + H+ in the cytosol. Lysophospholipase L1 (2-acylglycerophosphoethanolamine, n-C12:0) (EC 3.1.1.5), encoded by ACINIS235_RS11520 or ACINIS235_RS18615 or ACINIS235_RS09470 or ACINIS235_RS18900.
- sn-Glycero-3-phosphoethanolamine + H2O -> Ethanolamine + Glycerol 3-phosphate + H+ in the cytosol. Glycerophosphodiester phosphodiesterase (Glycerophosphoethanolamine) (EC 3.1.4.46), encoded by ACINIS235_RS20315 or ACINIS235_RS13840 or ACINIS235_RS13425.
- 1-Acyl-sn-glycero-3-phosphoethanolamine (n-C14:0) + H2O -> sn-Glycero-3-phosphoethanolamine + H+ + tetradecanoate (n-C14:0) in the cytosol. Lysophospholipase L1 (2-acylglycerophosphoethanolamine, n-C14:0) (EC 3.1.1.5), encoded by ACINIS235_RS11520 or ACINIS235_RS18615 or ACINIS235_RS09470 or ACINIS235_RS18900.
- 1-Acyl-sn-glycero-3-phosphoethanolamine (n-C14:1) + H2O -> sn-Glycero-3-phosphoethanolamine + H+ + tetradecenoate (n-C14:1) in the cytosol. Lysophospholipase L1 (2-acylglycerophosphoethanolamine, n-C14:1) (EC 3.1.1.5), encoded by ACINIS235_RS18900 or ACINIS235_RS09470 or ACINIS235_RS18615 or ACINIS235_RS11520.
- 1-Acyl-sn-glycero-3-phosphoethanolamine (n-C16:0) + H2O -> sn-Glycero-3-phosphoethanolamine + H+ + Hexadecanoate (n-C16:0) in the cytosol. Lysophospholipase L1 (2-acylglycerophosphoethanolamine, n-C16:0) (EC 3.1.1.5), encoded by ACINIS235_RS09470 or ACINIS235_RS18615 or ACINIS235_RS11520 or ACINIS235_RS18900.
- 1-Acyl-sn-glycero-3-phosphoethanolamine (n-C16:1) + H2O -> sn-Glycero-3-phosphoethanolamine + H+ + Hexadecenoate (n-C16:1) in the cytosol. Lysophospholipase L1 (2-acylglycerophosphoethanolamine, n-C16:1) (EC 3.1.1.5), encoded by ACINIS235_RS11520 or ACINIS235_RS09470 or ACINIS235_RS18615 or ACINIS235_RS18900.
- 1-Acyl-sn-glycero-3-phosphoethanolamine (n-C18:0) + H2O -> sn-Glycero-3-phosphoethanolamine + H+ + octadecanoate (n-C18:0) in the cytosol. Lysophospholipase L1 (2-acylglycerophosphoethanolamine, n-C18:0) (EC 3.1.1.5), encoded by ACINIS235_RS11520 or ACINIS235_RS18615 or ACINIS235_RS09470 or ACINIS235_RS18900.
- 1-Acyl-sn-glycero-3-phosphoethanolamine (n-C18:1) + H2O -> sn-Glycero-3-phosphoethanolamine + H+ + octadecenoate (n-C18:1) in the cytosol. Lysophospholipase L1 (2-acylglycerophosphoethanolamine, n-C18:1) (EC 3.1.1.5), encoded by ACINIS235_RS11520 or ACINIS235_RS18615 or ACINIS235_RS09470 or ACINIS235_RS18900.
- 1-Acyl-sn-glycero-3-phosphoglycerol (n-C12:0) + H2O -> laurate + Glycerophosphoglycerol + H+ in the cytosol. Lysophospholipase L1 (2-acylglycerophosphoglycerol, n-C12:0) (EC 3.1.1.5), encoded by ACINIS235_RS11520 or ACINIS235_RS18615 or ACINIS235_RS09470 or ACINIS235_RS18900.
- Glycerophosphoglycerol + H2O -> Glycerol 3-phosphate + Glycerol + H+ in the cytosol. Glycerophosphodiester phosphodiesterase (Glycerophosphoglycerol) (EC 3.1.4.46), encoded by ACINIS235_RS13425 or ACINIS235_RS13840 or ACINIS235_RS20315.
- 1-Acyl-sn-glycero-3-phosphoglycerol (n-C14:0) + H2O -> Glycerophosphoglycerol + H+ + tetradecanoate (n-C14:0) in the cytosol. Lysophospholipase L1 (2-acylglycerophosphoglycerol, n-C14:0) (EC 3.1.1.5), encoded by ACINIS235_RS18615 or ACINIS235_RS09470 or ACINIS235_RS11520 or ACINIS235_RS18900.
- 1-Acyl-sn-glycero-3-phosphoglycerol (n-C14:1) + H2O -> Glycerophosphoglycerol + H+ + tetradecenoate (n-C14:1) in the cytosol. Lysophospholipase L1 (2-acylglycerophosphoglycerol, n-C14:1) (EC 3.1.1.5), encoded by ACINIS235_RS18900 or ACINIS235_RS09470 or ACINIS235_RS18615 or ACINIS235_RS11520.
- 1-Acyl-sn-glycero-3-phosphoglycerol (n-C16:0) + H2O -> Glycerophosphoglycerol + H+ + Hexadecanoate (n-C16:0) in the cytosol. Lysophospholipase L1 (2-acylglycerophosphoglycerol, n-C16:0) (EC 3.1.1.5), encoded by ACINIS235_RS11520 or ACINIS235_RS18615 or ACINIS235_RS09470 or ACINIS235_RS18900.
- 1-Acyl-sn-glycero-3-phosphoglycerol (n-C16:1) + H2O -> Glycerophosphoglycerol + H+ + Hexadecenoate (n-C16:1) in the cytosol. Lysophospholipase L1 (2-acylglycerophosphoglycerol, n-C16:1) (EC 3.1.1.5), encoded by ACINIS235_RS11520 or ACINIS235_RS18615 or ACINIS235_RS09470 or ACINIS235_RS18900.
- 1-Acyl-sn-glycero-3-phosphoglycerol (n-C18:0) + H2O -> Glycerophosphoglycerol + H+ + octadecanoate (n-C18:0) in the cytosol. Lysophospholipase L1 (2-acylglycerophosphoglycerol, n-C18:0) (EC 3.1.1.5), encoded by ACINIS235_RS11520 or ACINIS235_RS09470 or ACINIS235_RS18615 or ACINIS235_RS18900.
- 1-Acyl-sn-glycero-3-phosphoglycerol (n-C18:1) + H2O -> Glycerophosphoglycerol + H+ + octadecenoate (n-C18:1) in the cytosol. Lysophospholipase L1 (2-acylglycerophosphoglycerol, n-C18:1) (EC 3.1.1.5), encoded by ACINIS235_RS11520 or ACINIS235_RS09470 or ACINIS235_RS18615 or ACINIS235_RS18900.
- 2-dodecanoyl-sn-glycerol 3-phosphate + H2O -> laurate + Glycerol 3-phosphate + 2 H+ in the cytosol. Lysophospholipase L2 (2-acylglycerophosphotidate, n-C12:0) (EC 3.1.1.5), encoded by ACINIS235_RS11520 or ACINIS235_RS18615 or ACINIS235_RS09470 or ACINIS235_RS18900.
- 2-tetradecanoyl-sn-glycerol 3-phosphate + H2O -> Glycerol 3-phosphate + 2 H+ + tetradecanoate (n-C14:0) in the cytosol. Lysophospholipase L2 (2-acylglycerophosphotidate, n-C14:0) (EC 3.1.1.5), encoded by ACINIS235_RS18615 or ACINIS235_RS09470 or ACINIS235_RS11520 or ACINIS235_RS18900.
- 2-tetradec-7-enoyl-sn-glycerol 3-phosphate + H2O -> Glycerol 3-phosphate + 2 H+ + tetradecenoate (n-C14:1) in the cytosol. Lysophospholipase L2 (2-acylglycerophosphotidate, n-C14:1) (EC 3.1.1.5), encoded by ACINIS235_RS18900 or ACINIS235_RS11520 or ACINIS235_RS09470 or ACINIS235_RS18615.
- 2-hexadecanoyl-sn-glycerol 3-phosphate + H2O -> Glycerol 3-phosphate + 2 H+ + Hexadecanoate (n-C16:0) in the cytosol. Lysophospholipase L2 (2-acylglycerophosphotidate, n-C16:0) (EC 3.1.1.5), encoded by ACINIS235_RS18900 or ACINIS235_RS11520 or ACINIS235_RS18615 or ACINIS235_RS09470.
- 2-hexadec-9-enoyl-sn-glycerol 3-phosphate + H2O -> Glycerol 3-phosphate + 2 H+ + Hexadecenoate (n-C16:1) in the cytosol. Lysophospholipase L2 (2-acylglycerophosphotidate, n-C16:1) (EC 3.1.1.5), encoded by ACINIS235_RS18900 or ACINIS235_RS11520 or ACINIS235_RS09470 or ACINIS235_RS18615.
- 2-octadecanoyl-sn-glycerol 3-phosphate + H2O -> Glycerol 3-phosphate + 2 H+ + octadecanoate (n-C18:0) in the cytosol. Lysophospholipase L2 (2-acylglycerophosphotidate, n-C18:0) (EC 3.1.1.5), encoded by ACINIS235_RS18900 or ACINIS235_RS11520 or ACINIS235_RS18615 or ACINIS235_RS09470.
- 2-octadec-11-enoyl-sn-glycerol 3-phosphate + H2O -> Glycerol 3-phosphate + 2 H+ + octadecenoate (n-C18:1) in the cytosol. Lysophospholipase L2 (2-acylglycerophosphotidate, n-C18:1) (EC 3.1.1.5), encoded by ACINIS235_RS18900 or ACINIS235_RS11520 or ACINIS235_RS18615 or ACINIS235_RS09470.
- 2-Acyl-sn-glycero-3-phosphoethanolamine (n-C12:0) + H2O -> laurate + sn-Glycero-3-phosphoethanolamine + H+ in the cytosol. Lysophospholipase L2 (2-acylglycerophosphoethanolamine, n-C12:0) (EC 3.1.1.5), encoded by ACINIS235_RS11520 or ACINIS235_RS09470 or ACINIS235_RS18615 or ACINIS235_RS18900.
- 2-Acyl-sn-glycero-3-phosphoethanolamine (n-C14:0) + H2O -> sn-Glycero-3-phosphoethanolamine + H+ + tetradecanoate (n-C14:0) in the cytosol. Lysophospholipase L2 (2-acylglycerophosphoethanolamine, n-C14:0) (EC 3.1.1.5), encoded by ACINIS235_RS18900 or ACINIS235_RS11520 or ACINIS235_RS09470 or ACINIS235_RS18615.
- 2-Acyl-sn-glycero-3-phosphoethanolamine (n-C14:1) + H2O -> sn-Glycero-3-phosphoethanolamine + H+ + tetradecenoate (n-C14:1) in the cytosol. Lysophospholipase L2 (2-acylglycerophosphoethanolamine, n-C14:1) (EC 3.1.1.5), encoded by ACINIS235_RS11520 or ACINIS235_RS18615 or ACINIS235_RS09470 or ACINIS235_RS18900.
- 2-Acyl-sn-glycero-3-phosphoethanolamine (n-C16:0) + H2O -> sn-Glycero-3-phosphoethanolamine + H+ + Hexadecanoate (n-C16:0) in the cytosol. Lysophospholipase L2 (2-acylglycerophosphoethanolamine, n-C16:0) (EC 3.1.1.5), encoded by ACINIS235_RS18615 or ACINIS235_RS09470 or ACINIS235_RS11520 or ACINIS235_RS18900.
- 2-Acyl-sn-glycero-3-phosphoethanolamine (n-C16:1) + H2O -> sn-Glycero-3-phosphoethanolamine + H+ + Hexadecenoate (n-C16:1) in the cytosol. Lysophospholipase L2 (2-acylglycerophosphoethanolamine, n-C16:1) (EC 3.1.1.5), encoded by ACINIS235_RS18900 or ACINIS235_RS11520 or ACINIS235_RS09470 or ACINIS235_RS18615.
- 2-Acyl-sn-glycero-3-phosphoethanolamine (n-C18:0) + H2O -> sn-Glycero-3-phosphoethanolamine + H+ + octadecanoate (n-C18:0) in the cytosol. Lysophospholipase L2 (2-acylglycerophosphoethanolamine, n-C18:0) (EC 3.1.1.5), encoded by ACINIS235_RS18900 or ACINIS235_RS11520 or ACINIS235_RS09470 or ACINIS235_RS18615.
- 2-Acyl-sn-glycero-3-phosphoethanolamine (n-C18:1) + H2O -> sn-Glycero-3-phosphoethanolamine + H+ + octadecenoate (n-C18:1) in the cytosol. Lysophospholipase L2 (2-acylglycerophosphoethanolamine, n-C18:1) (EC 3.1.1.5), encoded by ACINIS235_RS11520 or ACINIS235_RS09470 or ACINIS235_RS18615 or ACINIS235_RS18900.
- 2-Acyl-sn-glycero-3-phosphoglycerol (n-C12:0) + H2O -> laurate + Glycerophosphoglycerol + H+ in the cytosol. Lysophospholipase L2 (2-acylglycerophosphoglycerol, n-C12:0) (EC 3.1.1.5), encoded by ACINIS235_RS18900 or ACINIS235_RS11520 or ACINIS235_RS18615 or ACINIS235_RS09470.
- 2-Acyl-sn-glycero-3-phosphoglycerol (n-C14:0) + H2O -> Glycerophosphoglycerol + H+ + tetradecanoate (n-C14:0) in the cytosol. Lysophospholipase L2 (2-acylglycerophosphoglycerol, n-C14:0) (EC 3.1.1.5), encoded by ACINIS235_RS11520 or ACINIS235_RS18615 or ACINIS235_RS09470 or ACINIS235_RS18900.
- 2-Acyl-sn-glycero-3-phosphoglycerol (n-C14:1) + H2O -> Glycerophosphoglycerol + H+ + tetradecenoate (n-C14:1) in the cytosol. Lysophospholipase L2 (2-acylglycerophosphoglycerol, n-C14:1) (EC 3.1.1.5), encoded by ACINIS235_RS18900 or ACINIS235_RS11520 or ACINIS235_RS09470 or ACINIS235_RS18615.
- 2-Acyl-sn-glycero-3-phosphoglycerol (n-C16:0) + H2O -> Glycerophosphoglycerol + H+ + Hexadecanoate (n-C16:0) in the cytosol. Lysophospholipase L2 (2-acylglycerophosphoglycerol, n-C16:0) (EC 3.1.1.5), encoded by ACINIS235_RS18900 or ACINIS235_RS11520 or ACINIS235_RS18615 or ACINIS235_RS09470.
- 2-Acyl-sn-glycero-3-phosphoglycerol (n-C16:1) + H2O -> Glycerophosphoglycerol + H+ + Hexadecenoate (n-C16:1) in the cytosol. Lysophospholipase L2 (2-acylglycerophosphoglycerol, n-C16:1) (EC 3.1.1.5), encoded by ACINIS235_RS18900 or ACINIS235_RS18615 or ACINIS235_RS09470 or ACINIS235_RS11520.
- 2-Acyl-sn-glycero-3-phosphoglycerol (n-C18:0) + H2O -> Glycerophosphoglycerol + H+ + octadecanoate (n-C18:0) in the cytosol. Lysophospholipase L2 (2-acylglycerophosphoglycerol, n-C18:0) (EC 3.1.1.5), encoded by ACINIS235_RS18615 or ACINIS235_RS09470 or ACINIS235_RS11520 or ACINIS235_RS18900.
- 2-Acyl-sn-glycero-3-phosphoglycerol (n-C18:1) + H2O -> Glycerophosphoglycerol + H+ + octadecenoate (n-C18:1) in the cytosol. Lysophospholipase L2 (2-acylglycerophosphoglycerol, n-C18:1) (EC 3.1.1.5), encoded by ACINIS235_RS18615 or ACINIS235_RS09470 or ACINIS235_RS11520 or ACINIS235_RS18900.

Subsystem: Glycerophospholipid metabolism